seleno-amino acid detoxification and volatilization I in an organism or community that the file does not name
Subsystem of filtered-Reactions.tbl (DriesClose/Validation-PaRMMoSaHN), a genome-scale metabolic model of an organism or community that the file does not name. It holds 4 reactions and 3 genes.

1. L-methionine methanethiol-lyase (deaminating;2-oxobutanoate-forming) (rxn00456_c0), EC 4.4.1.11
   H2O + L-Methionine => NH3 + MTTL + 2-Oxobutyrate  (cytosol)
   Genes: EABAIN_00305 or EABAIN_04230 or EABAIN_10765
   KEGG R00654; MetaNetX MNXR101474

2. Selenomethionine methanethiol-lyase (deaminating) (rxn03263_c0), EC 4.4.1.1, 4.2.1.15
   H2O + Selenomethionine <=> NH3 + 2-Oxobutyrate + Methaneselenol  (cytosol)
   Genes: EABAIN_00305 or EABAIN_04230 or EABAIN_10765
   KEGG R04770; MetaNetX MNXR109104

3. L-methionine methanethiol-lyase (rxn14359_c0), EC 4.4.1.11
   L-Methionine <=> MTTL + 2-Aminobut-2-enoate  (cytosol)
   Genes: EABAIN_00305 or EABAIN_04230 or EABAIN_10765
   KEGG R08635; MetaNetX MNXR112155

4. 2-Aminobut-2-enoate aminohydrolase (spontaneous) (rxn14167_c0), EC 4.4.1.1, 4.2.1.15
   H2O + 2-Aminobut-2-enoate => NH3 + 2-Oxobutyrate  (cytosol)
   Genes: EABAIN_00305 or EABAIN_04230 or EABAIN_10765
   KEGG R08637; MetaNetX MNXR112157